Citrate cycle (TCA cycle) in Staphylococcus aureus
Subsystem of 72759.16 (emmamglass/PATHGENN), a genome-scale metabolic model of Staphylococcus aureus. It holds 12 reactions and 15 genes.
The model file names no subsystems; reactions are grouped by the subsystem or pathway that their identifiers have in BiGG, VMH, KEGG or MetaCyc, so a group may be only a fragment of its pathway.
Identifiers like sau:SA0963 are KEGG genes, often of other species, which seem to stand in for this genome's matching genes.

reaction | equation | compartment | EC | gene rule | PMID
Pyruvic Carboxylase | H2CO3 + ATP + Pyruvate => Oxaloacetate + ADP + Phosphate + H+ | cytosol | 6.4.1.1 | sau:SA0963 | -
Citrate Synthase | H2O + Acetyl-CoA + Oxaloacetate => CoA + H+ + Citrate | cytosol | 2.3.3.1, 2.3.3.16, 2.3.3.3 | sau:SA1518 | -
Aconitate Hydratase | Citrate <=> H2O + cis-Aconitate | cytosol | 4.2.1.3, 4.2.1.4 | sau:SA1184 | -
Aconitate Hydratase, Cytoplasmic, Putative / Citrate Hydro-Lyase/Aconitase, Putative | cis-Aconitate + H2O <=> Isocitrate | cytosol | 4.2.1.3 | sau:SA1184 | -
Isocitrate:Nadp+ Oxidoreductase | Isocitrate + NADP <=> NADPH + H+ + Oxalosuccinate | cytosol | 1.1.1.42 | sau:SA1517 | -
IDH (ambiguous) | Oxalosuccinate + H+ => CO2 + 2-Oxoglutarate | cytosol | 1.1.1.42, 4.1.1.- | sau:SA1517 | -
2-Oxoglutarate Dehydrogenase E1 Component, Putative / Oxoglutarate Decarboxylase, Putative / Alpha-Ketoglutaric Dehydrogenase, Putative | 2-Oxoglutarate + TPP + H+ => 3-Carboxy-1-hydroxypropyl-ThPP + CO2 | cytosol | 1.2.4.2 | sav:SAV1413 | -
2-oxoglutarate dehydrogenase E1 component, putative / oxoglutarate decarboxylase, putative / alpha-ketoglutaric dehydrogenase, putative | 3-Carboxy-1-hydroxypropyl-ThPP + Enzyme N6-(lipoyl)lysine <=> S-Succinyldihydrolipoamide-E + TPP | cytosol | 1.2.4.2 | sav:SAV1413 | -
2-oxoacid dehydrogenase family protein | Succinyl-CoA + Dihydrolipoamide-E <=> S-Succinyldihydrolipoamide-E + CoA | cytosol | 2.3.1.61 | sau:SA1244 | -
Fumarate Hydratase | L-Malate <=> Fumarate + H2O | cytosol | 4.2.1.2 | ccv:CCV52592_0433 or sau:SA1669 | -
Complex_II | Succinate + Q <=> QH2 + Fumarate | cytosol | 1.3.5.1 | gap:GAPWK_1458 or salv:SALWKB2_0870 or sau:SA0995 or sau:SA0994 or sau:SA0996 | -
Succinate Thiokinase | Succinate + ATP + CoA <=> Succinyl-CoA + ADP + Phosphate | cytosol | 6.2.1.5 | sau:SA1089 or sau:SA1088 | -

Genes: sau:SA0963, ccv:CCV52592_0433, sau:SA1669, sau:SA1089, sau:SA1088, gap:GAPWK_1458, salv:SALWKB2_0870, sau:SA0995, sau:SA0994, sau:SA0996, sau:SA1517, sau:SA1184, sau:SA1518, sav:SAV1413, sau:SA1244